# Sulfur cycle - Vibrio iocasae
KEGG pathway vic01320
Organism: Vibrio iocasae (Prokaryotes > Bacteria > other Gammaproteobacteria > Vibrio)
Genes are placed on KEGG's reference pathway by orthology. The organism may not use every step.
Only part of this genome's gene assignments is listed here.
Class: Pathway map

Sulfur is one of the six most common chemical elements CHNOPS that constitute living organisms. This map shows a biogeochemical cycle of sulfur compounds and how different microorganisms are responsible for chemical transformations under different environments including atmospheric, hydrospheric and lithospheric environments. Details of chemical reactions and responsible enzymes are shown in map00920 for Sulfur metabolism. Here chemical transformations are represented by KEGG modules, including sulfur reduction from elemental sulfur to hydrogen sulfide by sulfur-reducing bacteria and archaea, sulfide oxidation from hydrogen sulfide to elemental sulfur by sulfur-oxidizing phototrophs, sulfur oxidataion from thiosulfate to sulfate by sulfur-oxidizing chemotrophs, dissimilatory sulfate reduction by sulfate-reducing bacteria and archaea, and assimilatory sulfate reduction by both prokaryotes and eukaryotes excluding animals.

Assimilatory sulfate reduction, sulfate => H2S (module M00176, complete in this genome)
1. Sulfate => Adenylyl sulfate. ATP + Sulfate <=> Diphosphate + Adenylyl sulfate (R00529, EC 2.7.7.4). Catalysed by sulfate adenylyltransferase subunit 1: cysN (SNR28_21295); sulfate adenylyltransferase subunit 2: cysD (SNR28_21300).
2. Adenylyl sulfate => 3'-Phosphoadenylyl sulfate. ATP + Adenylyl sulfate <=> ADP + 3'-Phosphoadenylyl sulfate (R00509, EC 2.7.1.25). Catalysed by adenylylsulfate kinase: cysC (SNR28_21285).
3. 3'-Phosphoadenylyl sulfate => Sulfite. Reaction R02021.
4. Sulfite => Hydrogen sulfide. Hydrogen sulfide + 3 NADP+ + 3 H2O <=> Sulfite + 3 NADPH + 3 H+ (R00858, EC 1.8.1.2). Catalysed by sulfite reductase (NADPH) hemoprotein beta-component: cysI (SNR28_24635).

Further reactions
Hydrogen sulfide => L-Cysteine. O-Acetyl-L-serine + Hydrogen sulfide <=> L-Cysteine + Acetate (R00897, EC 2.5.1.47). Catalysed by cysteine synthase: cysK (SNR28_21690).

Modules complete in this genome
Cysteine biosynthesis, serine => cysteine (M00021)
Assimilatory sulfate reduction, sulfate => H2S (M00176)
